One subsystem of Path2Models BMID000000140459, a genome-scale metabolic model of Bifidobacterium longum (strain NCC 2705): 1 reaction and 1 gene.
The model assigns no subsystems; reactions are grouped by the KEGG pathway of their KEGG reaction, so a group may be only a fragment of its pathway. Arrows are two-way because the pipeline did not curate directions.

1. sedoheptulose-7-phosphate:D-glyceraldehyde-3-phosphate glycolaldehydetransferase, EC 2.2.1.-, 2.2.1.1
   sedoheptulose 7-phosphate(2-) + 1-deoxy-1-imino-D-erythrose 4-phosphate <=> 3-amino-3-deoxy-D-fructose 6-phosphate + D-ribose 5-phosphate  (intracellular)
   Genes: BL0716
   KEGG R06590

Subsystem: Biosynthesis of ansamycins